Aminosugar metabolism in Helicobacter pylori 8A3
Subsystem of AGORA2 Helicobacter pylori 8A3, a genome-scale metabolic model of Helicobacter pylori 8A3, version 2.01. It holds 8 reactions and 8 genes.
Reactions are grouped by the subsystem they have in other AGORA2 strains.

1. Phosphoacetylglucosamine Mutase, EC 5.4.2.3
   N-acetyl-D-glucosamine 6-phosphate(2-) ⇌ N-Acetyl-D-glucosamine 1-phosphate  (cytoplasm)
   Genes: HP8A3_RS04265 or WP_001172250.1
   MetaNetX MNXR95250

2. UDP-N-Acetylglucosamine Diphosphorylase, EC 2.7.7.23
   N-Acetyl-D-glucosamine 1-phosphate + proton + UTP → Diphosphate + UDP-N-acetyl-alpha-D-glucosamine(2-)  (cytoplasm)
   Genes: HP8A3_RS07925 and HP8A3_RS07925
   MetaNetX MNXR105033

3. UDP-N-Acetylglucosamine 4-Epimerase, EC 5.1.3.7
   UDP-N-acetyl-alpha-D-glucosamine(2-) ⇌ UDP-N-acetyl-D-galactosamine(2-)  (cytoplasm)
   Genes: HP8A3_RS04515 or WP_001186075.1
   MetaNetX MNXR55978

4. UDP-N-acetylglucosamine acyltransferase, EC 2.3.1.129
   (R)-3-Hydroxytetradecanoyl-[acyl-carrier protein] + UDP-N-acetyl-alpha-D-glucosamine(2-) ⇌ acyl carrier protein + UDP-3-O-(3-hydroxytetradecanoyl)-N-acetylglucosamine  (cytoplasm)
   MetaNetX MNXR38095

5. UDP-N-acetylglucosamine 1-carboxyvinyltransferase (EC 2.5.1.7)
   Phosphoenolpyruvate + UDP-N-acetyl-alpha-D-glucosamine(2-) ⇌ hydrogenphosphate + UDP-N-acetyl-3-O-(1-carboxyvinyl)-D-glucosamine  (cytoplasm)
   Genes: WP_000346440.1 or HP8A3_RS01420
   MetaNetX MNXR55980

6. CMP Sialic Acid Synthase, EC 2.7.7.43
   N-acetylneuraminate + CTP → CMP-N-acetyl-beta-neuraminate(2-) + Diphosphate  (cytoplasm)
   Genes: HP8A3_RS07135
   MetaNetX MNXR68555

7. UDPglucosamine 4-epimerase
   UDP-glucosamine ⇌ UDP-galactosamine  (cytoplasm)
   Genes: WP_001186075.1 or HP8A3_RS04515

8. Glutamine-Fructose-6-Phosphate Transaminase, EC 2.6.1.16
   D-Fructose 6-phosphate + L-glutamine → D-Glucosamine 6-phosphate + L-glutamate  (cytoplasm)
   MetaNetX MNXR100107